Exchange and demand reactions in Bacteroides uniformis
Subsystem of Bacteroides_uniformis (ChildrenGutMicrobialGEMs), a genome-scale metabolic model of Bacteroides uniformis. It holds 68 reactions.

Boundary reactions, cyrosol, enters the system: Protein biosynthesis; DNA replication; RNA transcription.

Boundary reactions, cyrosol, both ways: 4-5-dihydroxy-2-3-pentanedione; glycogen(n-1); S-Adenosyl-4-methylthio-2-oxobutanoate; Biomass.

Boundary reactions, extracellular, both ways: Mg; H+; L-Rhamnose; Vitamin B12; Inosine; Phosphate; Spermidine; Dulcose; Guanosine; L-Arabinose; K+; Deoxyinosine; Deoxyadenosine; chromate; Xylose; Na+; Galactose; Fe2+; Cytidine; Deoxyguanosine; Cl-; Mn2+; Glucuronate; Zn2+; Uridine; PPi; Thymidine; Cd2+; Hg2+; Sulfate; D-Galacturonate; Deoxyuridine; Cbl; Cu2+; Pb; Adenosine; Urea; Putrescine; Vitamin B12r; Deoxycytidine; fe3; H2O; CO2; Palmitate; Co2+; L-Lysine; L-Leucine; ocdca; LACT; L-Valine; L-Arginine; Myristic acid; L-Tryptophan; ddca; L-Phenylalanine; L-Histidine; L-Methionine; L-Cysteine; L-Tyrosine; Ca2+.

Boundary reactions, extracellular, leaves the system: O2.